One subsystem of SRR22360833_bin.13 (ParkinsonLab/Chicken_microbiome), a genome-scale metabolic model of an organism or community that the file does not name: 4 reactions and 3 genes.

reaction | equation | compartment | EC | gene rule | PMID
Ethanol:NADP+ oxidoreductase | NADP + Ethanol <-> H+ + Acetaldehyde + NADPH | cytosol | 1.1.1.2 | k141_166830_1403_351 or k141_52591_953_3 | -
Glycerol:NADP+ oxidoreductase | NADP + Glycerol <-> H+ + NADPH + D-Glyceraldehyde | cytosol | 1.1.1.2 | k141_151950_474_1061 or k141_166830_1403_351 or k141_52591_953_3 | -
indole-3-ethanol:NADP+ oxidoreductase | NADP + Tryptophol <-> H+ + NADPH + Indoleacetaldehyde | cytosol | 1.1.1.2 | k141_166830_1403_351 or k141_52591_953_3 | -
6-Hydroxyhexanoate:NADP+ oxidoreductase | NADP + 6-Hydroxyhexanoate <-> H+ + NADPH + 6-Oxohexanoate | cytosol | 1.1.1.2 | k141_166830_1403_351 or k141_52591_953_3 | -

Genes: k141_166830_1403_351, k141_52591_953_3, k141_151950_474_1061

Subsystem: ethylene glycol biosynthesis (engineered)